1163741.3 (emmamglass/PATHGENN): Lipopolysaccharide biosynthesis
Organism: Helicobacter pylori Shi169
19 reactions and 18 genes.
The model file names no subsystems; reactions are grouped by the subsystem or pathway that their identifiers have in BiGG, VMH, KEGG or MetaCyc, so a group may be only a fragment of its pathway.
Gene identifiers with a prefix, such as hps:HPSH_02525, appear to be sequence matches in KEGG and can belong to other species.

reaction | equation | compartment | EC | gene rule | PMID
sedoheptulose 7-phosphate isomerase | Sedoheptulose7-phosphate <-> D-Glycero-D-manno-heptose7-phosphate | cytosol | 5.3.1.28 | hps:HPSH_02525 | -
D-glycero-D-manno-heptose 7-phosphate kinase | ATP + D-Glycero-D-manno-heptose7-phosphate <-> D-Glycero-D-manno-heptose1-7-bisphosphate + ADP + H+ | cytosol | 2.7.1.167 | hhq:HPSH169_04390 | -
D-Glycero-Beta-D-Manno-Heptose 1,7-Bisphosphate 7-Phosphohydrolase | H2O + D-Glycero-D-manno-heptose1-7-bisphosphate <-> Phosphate + D-Glycero-D-manno-heptose1-phosphate | cytosol | 3.1.3.82 | hhq:HPSH169_04400 | -
D-glycero-D-manno-hepose 1-phosphate adenyltransferase | D-Glycero-D-manno-heptose1-phosphate + ATP -> ADP-D-glycero-D-manno-heptose + PPi | cytosol | 2.7.7.70 | hhq:HPSH169_04390 | -
ADP-D-glycero-D-manno-heptose 6-epimerase | ADP-D-glycero-D-manno-heptose <-> ADP-L-glycero-D-manno-heptose | cytosol | 5.1.3.20 | hhq:HPSH169_04395 | -
D-glycero-alpha-D-manno-heptose 7-phosphate aldose-ketose-isomerase | Sedoheptulose7-phosphate <-> (5R)-5-[(1R)-1-hydroxy-2-(phosphonatooxy)ethyl]-alpha-D-lyxopyranose | cytosol | 5.3.1.28 | hps:HPSH_02525 | -
D-Glycero-Alpha-D-Manno-Heptose 1,7-Bisphosphate 7-Phosphohydrolase | (5R)-5-[(1R)-1-hydroxy-2-(phosphonatooxy)ethyl]-1-O-phosphonato-alpha-D-lyxopyranose + H2O <-> 1-O-phosphonato-D-glycero-alpha-D-manno-heptopyranose + Phosphate | cytosol | 3.1.3.83 | hhq:HPSH169_04400 | -
Udp-2,3-Diacylglucosamine Pyrophosphatase | H2O + UDP-2,3-bis(3-hydroxytetradecanoyl)glucosamine -> 2 H+ + UMP + Lipid X | cytosol | 3.6.1.54 | hhq:HPSH169_05225 | -
Udp-2,3-Bis(3-Hydroxytetradecanoyl)Glucosamine:2,3-Bis-(3-Hydroxytetradecanoyl)-Alpha-D-Glucosaminyl-1-Phosphate 2,3-Bis(3-Hydroxytetradecanoyl)-Glucosaminyltransferase | UDP-2,3-bis(3-hydroxytetradecanoyl)glucosamine + Lipid X <-> Lipid A disaccharide + UDP | cytosol | 2.4.1.182 | bacc:BRDCF_p905 or hhq:HPSH169_04435 | -
Lipid-A 4'-Kinase | Lipid A disaccharide + ATP <-> Lipid IV(A) + ADP + H+ | cytosol | 2.7.1.130 | hhq:HPSH169_01825 | -
Cmp-3-Deoxy-D-Manno-Oct-2-Ulosonate:Lipid Iva 3-Deoxy-D-Manno-Oct-2-Ulosonate Transferase | CMP-KDO + Lipid IV(A) <-> KDO-lipid IV(A) + CMP + H+ | cytosol | 2.4.99.12 | gdj:Gdia_3122 or hhq:HPSH169_04870 or hhl:Halha_2401 | -
Cmp-3-Deoxy-D-Manno-Oct-2-Ulosonate:(Kdo)-Lipid Iva 3-Deoxy-D-Manno-Oct-2-Ulosonate Transferase | CMP-KDO + KDO-lipid IV(A) <-> kdo2-lipid iva + CMP + H+ | cytosol | 2.4.99.13 | gdj:Gdia_3122 or hhq:HPSH169_04870 or hhl:Halha_2401 | -
LAUROYLACYLTRAN-RXN | kdo2-lipid iva + Dodecanoyl-ACP <-> Lauroyl-KDO2-lipid IV(A) + ACP | cytosol | 2.3.1.-, 2.3.1.241 | hhq:HPSH169_01585 | -
(R)-3-Hydroxytetradecanoly-[Acyl-Carrier-Protein]:Udp-N-Acetyl-Glucosamine 3-O-(3-Hydroxytetradecanoyl)Transferase | UDP-N-acetylglucosamine + H+ + HMA <-> UDP-3-O-(beta-hydroxymyristoyl)-N-acetylglucosamine + ACP | cytosol | 2.3.1.129 | hhq:HPSH169_06840 | -
LpxC deacetylase | H2O + UDP-3-O-(beta-hydroxymyristoyl)-N-acetylglucosamine <-> UDP-3-O-(beta-hydroxymyristoyl)-D-glucosamine + Acetate | cytosol | 3.5.1.108 | hhq:HPSH169_02160 | -
(3R)-3-Hydroxymyristoyl-[Acyl-Carrier Protein]:Udp-3-O-[(3R)-3-Hydroxymyristoyl]-Alpha-D-Glucosamine N-Acetyltransferase | UDP-2,3-bis(3-hydroxytetradecanoyl)glucosamine + ACP <-> UDP-3-O-(beta-hydroxymyristoyl)-D-glucosamine + HMA | cytosol | 2.3.1.191 | hhq:HPSH169_00965 | -
2-Dehydro-3-deoxy-D-octonate-8-phosphate | H2O + Phosphoenolpyruvate + D-Arabinose5-phosphate -> Phosphate + 3-Deoxy-D-manno-octulosonate8-phosphate | cytosol | 2.5.1.55, 4.1.2.16 | hhp:HPSH112_00015 | -
3-Deoxy-Manno-Octulosonate-8-Phosphatase | 3-Deoxy-D-manno-octulosonate8-phosphate + H2O -> KDO + Phosphate | cytosol | 3.1.3.45 | hhq:HPSH169_07865 | -
CTP:3-deoxy-D-manno-octulosonate cytidylyltransferase | CTP + KDO -> CMP-KDO + PPi + H+ | cytosol | 2.7.7.38 | hps:HPSH_01195 | -